Reactions with no subsystem in Ligilactobacillus salivarius NIAS840 (part 1 of 2)
Subsystem of Lactobacillus salivarius NIAS840 (Tjmoutinho/Lactobacillus), a genome-scale metabolic model of Ligilactobacillus salivarius NIAS840. It holds 275 reactions and 201 genes.

- H2O + N-Acyl-L-aspartate <=> L-Aspartate + Carboxylic acid in the cytosol. N-Acyl-L-aspartate amidohydrolase (EC 3.5.1.15), encoded by 1029822_._3_._peg_._481.
- H2O + gly-asp-L <=> Glycine + L-Aspartate in the cytosol. aminopeptidase (EC 3.4.13.18), encoded by 1029822_._3_._peg_._251 or 1029822_._3_._peg_._1407.
- H2O + Gly-Phe <=> Glycine + L-Phenylalanine in the cytosol. Gly-Phe aminopeptidase (EC 3.4.11.2), encoded by 1029822_._3_._peg_._251 or 1029822_._3_._peg_._1407.
- H2O + L-alanylglycine <=> Glycine + L-Alanine in the cytosol. aminopeptidase (EC 3.4.13.18), encoded by 1029822_._3_._peg_._251 or 1029822_._3_._peg_._1407.
- H2O + Gly-Tyr <=> Glycine + L-Tyrosine in the cytosol. Gly-Try aminopeptidase (EC 3.4.11.2), encoded by 1029822_._3_._peg_._251 or 1029822_._3_._peg_._1407.
- H2O + Gly-Gln <=> Glycine + L-Glutamine in the cytosol. aminopeptidase (EC 3.4.13.18), encoded by 1029822_._3_._peg_._251 or 1029822_._3_._peg_._1407.
- H2O + Gly-Cys <=> Glycine + L-Cysteine in the cytosol. Gly-Cys aminopeptidase (EC 3.4.11.2), encoded by 1029822_._3_._peg_._251 or 1029822_._3_._peg_._1407.
- H2O + gly-glu-L <=> L-Glutamate + Glycine in the cytosol. methionyl aminopeptidase, encoded by 1029822_._3_._peg_._251 or 1029822_._3_._peg_._1407.
- ATP + L-Glutamate + 10-Formyltetrahydrofolate => ADP + Phosphate + H+ + 10-Formyl-THF-L-glutamate in the cytosol. 10-Formyltetrahydrofolate:L-glutamate ligase (ADP-forming) (EC 6.3.2.12, 6.3.2.17), encoded by 1029822_._3_._peg_._1394 and 1029822_._3_._peg_._1394.
- H2O + ala-L-glu-L <=> L-Glutamate + L-Alanine in the cytosol. methionyl aminopeptidase, encoded by 1029822_._3_._peg_._251 or 1029822_._3_._peg_._1407.
- 2-Oxoglutarate + 4-Hydroxy-L-glutamate <=> L-Glutamate + 4-Hydroxy-2-oxoglutarate in the cytosol. 4-Hydroxy-L-glutamate:2-oxoglutarate aminotransferase (EC 2.6.1.23), encoded by 1029822_._3_._peg_._1137 or 1029822_._3_._peg_._468 or 1029822_._3_._peg_._54.
- ATP + L-Glutamate + H+ <=> ADP + L-Glutamyl 1-phosphate in the cytosol. ATP:L-glutamate 1-phosphotransferase (EC 2.7.2.13), encoded by 1029822_._3_._peg_._1513.
- 41.2914 ATP + 0.00793966 NAD + 0.00793966 NADP + 0.00793966 CoA + 0.00793966 FAD + 0.00793966 Pyridoxal phosphate + 0.00793966 S-Adenosyl-L-methionine + 0.261005 L-Glutamate + 0.00793966 Heme + 0.00793966 Mn2+ + 0.409331 Glycine + 0.00793966 Zn2+ + 0.267561 L-Alanine + 0.0424026 GTP + 0.323695 L-Lysine + 0.148326 L-Aspartate + 0.00793966 GSH + 0.00793966 Sulfate + 0.193398 L-Arginine + 0.0261242 CTP + 0.261005 L-Glutamine + 0.216753 L-Serine + 0.00793966 TPP + 0.00793966 Cu2+ + 0.113498 L-Methionine + 0.0282247 UTP + 0.00793966 Ca2+ + 0.0544956 L-Tryptophan + 0.176189 L-Phenylalanine + 41.257 H+ + 0.11104 L-Tyrosine + 0.056954 L-Cysteine + 0.00793966 Tetrahydrofolate + 0.00793966 Cl- + 0.34746 L-Leucine + 0.018003 dATP + 0.00793966 Putrescine + 0.0819482 L-Histidine + 0.161028 L-Proline + 0.148326 L-Asparagine + 0.00793966 Co2+ + 0.307716 L-Valine + 0.186842 L-Threonine + 0.00793966 Calomide + 0.00793966 10-Formyltetrahydrofolate + 0.00793966 K+ + 0.00793966 Riboflavin + 0.00887515 dGTP + 0.00793966 Mg + 0.00793966 Spermidine + 0.270429 L-Isoleucine + 0.00793966 5-Methyltetrahydrofolate + 0.00887515 dCTP + 0.018003 TTP + 0.00793966 Siroheme + 0.00180606 Bactoprenyl diphosphate + 0.00793966 Fe2+ + 0.00793966 fe3 + 0.00180606 tcam + 0.00793966 ACP + 0.00793966 2-Demethylmenaquinone 8 + 0.00793966 Menaquinone 8 + 0.00858713 phosphatidylethanolamine dioctadecanoyl + 0.00858713 Phosphatidylglycerol dioctadecanoyl + 0.00793966 Ubiquinone-8 + 0.00180606 Peptidoglycan polymer (n subunits) + 0.00180606 glycerol teichoic acid (n=45), linked, unsubstituted + 0.00180606 glycerol teichoic acid (n=45), linked, D-ala substituted + 0.00180606 glycerol teichoic acid (n=45), linked, glucose substituted + 0.00858713 Diisoheptadecanoylphosphatidylethanolamine + 0.00858713 Dianteisoheptadecanoylphosphatidylethanolamine + 0.00858713 Diisoheptadecanoylphosphatidylglycerol + 0.00858713 Dianteisoheptadecanoylphosphatidylglycerol + 0.00180606 Stearoyllipoteichoic acid (n=24), linked, unsubstituted + 0.00180606 Isoheptadecanoyllipoteichoic acid (n=24), linked, unsubstituted + 0.00180606 Anteisoheptadecanoyllipoteichoic acid (n=24), linked, unsubstituted + 0.00180606 Stearoyllipoteichoic acid (n=24), linked, glucose substituted + 0.00180606 Isoheptadecanoyllipoteichoic acid (n=24), linked, glucose substituted + 0.00180606 Anteisoheptadecanoyllipoteichoic acid (n=24), linked, glucose substituted + 0.00180606 Stearoyllipoteichoic acid (n=24), linked, N-acetyl-D-glucosamine + 0.00180606 Isoheptadecanoyllipoteichoic acid (n=24), linked, N-acetyl-D-glucosamine + 0.00180606 Anteisoheptadecanoyllipoteichoic acid (n=24), linked, N-acetyl-D-glucosamine + 0.00180606 Stearoyllipoteichoic acid (n=24), linked, D-alanine substituted + 0.00180606 Isoheptadecanoyllipoteichoic acid (n=24), linked, D-alanine substituted + 0.00180606 Anteisoheptadecanoyllipoteichoic acid (n=24), linked, D-alanine substituted + 0.00858713 Stearoylcardiolipin (B. subtilis) + 0.00858713 Isoheptadecanoylcardiolipin (B. subtilis) + 0.00858713 Anteisoheptadecanoylcardiolipin (B. subtilis) + Protein biosynthesis + DNA replication + RNA transcription => 45.354 H2O + 41.257 ADP + 41.2491 Phosphate + 0.184902 PPi + 0.00793966 Dimethylbenzimidazole + 0.00793966 Cobinamide + Biomass + 0.00793966 apo-ACP + 0.00722423 Peptidoglycan polymer (n-1 subunits) in the cytosol. GramPositiveBiomass auto biomass, no gene assigned.
- Undecaprenyl-diphospho-N-acetylmuramoyl--N-acetylglucosamine-L-ala-D-glu-meso-2-6-diaminopimeloyl-D-ala-D-ala + Peptidoglycan polymer (n-1 subunits) <=> Bactoprenyl diphosphate + Peptidoglycan polymer (n subunits) in the cytosol. Peptidoglycan subunit synthesis, encoded by 1029822_._3_._peg_._1297 or 1029822_._3_._peg_._876.
- Prenol-45n teichoic acid-glucose substituted + Peptidoglycan polymer (n-1 subunits) => H+ + Undecaprenylphosphate + glycerol teichoic acid (n=45), linked, glucose substituted in the cytosol. Teichoic acid (glucose substituted) export (EC 3.6.3.40), no gene assigned.
- Prenol-45n teichoic acid-alanine substituted + Peptidoglycan polymer (n-1 subunits) => H+ + Undecaprenylphosphate + glycerol teichoic acid (n=45), linked, D-ala substituted in the cytosol. Teichoic acid (D-alanine substituted) export (EC 3.6.3.40), no gene assigned.
- Prenol-45n teichoic acid + Peptidoglycan polymer (n-1 subunits) => H+ + Undecaprenylphosphate + glycerol teichoic acid (n=45), linked, unsubstituted in the cytosol. Teichoic acid (unsubstituted) export (EC 3.6.3.40), no gene assigned.
- H2O + ala-L-Thr-L <=> L-Alanine + L-Threonine in the cytosol. methionyl aminopeptidase, encoded by 1029822_._3_._peg_._251 or 1029822_._3_._peg_._1407.
- H2O + Ala-Gln <=> L-Alanine + L-Glutamine in the cytosol. aminopeptidase (EC 3.4.13.18), encoded by 1029822_._3_._peg_._251 or 1029822_._3_._peg_._1407.
- H2O + ala-L-asp-L <=> L-Alanine + L-Aspartate in the cytosol. aminopeptidase (EC 3.4.13.18), encoded by 1029822_._3_._peg_._251 or 1029822_._3_._peg_._1407.
- H2O + Ala-His <=> L-Alanine + L-Histidine in the cytosol. aminopeptidase (EC 3.4.13.18), encoded by 1029822_._3_._peg_._251 or 1029822_._3_._peg_._1407.
- H2O + H+ + met-L-ala-L <=> L-Alanine + L-Methionine in the cytosol. methionyl aminopeptidase, encoded by 1029822_._3_._peg_._251 or 1029822_._3_._peg_._1407.
- H2O + Gly-Met <=> Glycine + L-Methionine in the cytosol. aminopeptidase (EC 3.4.13.18), encoded by 1029822_._3_._peg_._251 or 1029822_._3_._peg_._1407.
- H2O + Gly-Leu <=> Glycine + L-Leucine in the cytosol. Gly-Leu aminopeptidase (EC 3.4.11.2), encoded by 1029822_._3_._peg_._251 or 1029822_._3_._peg_._1407.
- H2O + Glycodeoxycholate <=> Glycine + Deoxycholate in the cytosol. Glycodeoxycholate amidohydrolase (EC 3.5.1.24), encoded by 1029822_._3_._peg_._1276 or 1029822_._3_._peg_._292.
- H2O + gly-asn-L <=> Glycine + L-Asparagine in the cytosol. methionyl aminopeptidase, encoded by 1029822_._3_._peg_._251 or 1029822_._3_._peg_._1407.
- H2O + Taurodeoxycholate <=> Taurine + Deoxycholate in the cytosol. Taurodeoxycholate amidohydrolase (EC 3.5.1.24), encoded by 1029822_._3_._peg_._1276 or 1029822_._3_._peg_._292.
- ATP + L-Tyrosine + L-Cysteine + 1-deoxy-D-xylulose5-phosphate => H2O + CO2 + PPi + AMP + L-Alanine + 2 H+ + 4-Methyl-5--2-phosphoethyl-thiazole + 4-Hydroxy-benzylalcohol in the cytosol. thiazole phosphate synthesis, encoded by 1029822_._3_._peg_._1237.
- H2O + O-Acylcarnitine <=> Carboxylic acid + H+ + Carnitine in the cytosol. O-Acylcarnitine acylhydrolase (EC 3.1.1.28), encoded by 1029822_._3_._peg_._1536.
- H2O + Acyl-CoA <=> CoA + Carboxylic acid + 2 H+ in the cytosol. Acyl-CoA hydrolase (EC 3.1.2.18, 3.1.2.19, 3.1.2.20), encoded by 1029822_._3_._peg_._685.
- H2O + Amide <=> NH3 + Carboxylic acid in the cytosol. rxn07056 (EC 3.5.1.1, 3.5.1.12, 3.5.1.19), encoded by 1029822_._3_._peg_._1754 or 1029822_._3_._peg_._922.
- CoA + Myristoyl-ACP <=> Myristoyl-CoA + ACP in the cytosol. [Acyl-carrier-protein] acetyltransferase, encoded by 1029822_._3_._peg_._858.
- CoA + H+ + Octodecanoyl-ACP <=> strcoa + ACP in the cytosol. stearyl-ACP:[acyl-carrier-protein] transferase (EC 2.3.1.3), encoded by 1029822_._3_._peg_._858.
- CoA + 2 H+ + 13-methyl-tetra-decanoyl-ACP <=> fa3coa + ACP in the cytosol. 13-methyl-tetra-decanoyl-ACP:[acyl-carrier-protein] transferase (EC 2.3.1.0), encoded by 1029822_._3_._peg_._858.
- 2-Methylbutyryl-CoA + ACP <=> CoA + H+ + 2-methylbutyryl-ACP in the cytosol. 2-methylbutanoyl-CoA:[acyl-carrier-protein] transferase (EC 2.3.1.0), encoded by 1029822_._3_._peg_._858.
- Malonyl-acyl-carrierprotein- + 2-methylbutyryl-ACP => CO2 + ACP + 4-methyl-3-oxo-hexanoyl-ACP in the cytosol. 4-methyl-3-oxo-hexanoyl-ACP:malonyl-[acyl-carrier-protein] C-acyltransferase (decarboxylating) (EC 2.3.1.0), encoded by (1029822_._3_._peg_._1438 or 1029822_._3_._peg_._856) and 1029822_._3_._peg_._860.
- Isobutyryl-CoA + ACP <=> CoA + H+ + isobutyryl-ACP in the cytosol. 2-methylpropionyl-CoA:[acyl-carrier-protein] transferase (EC 2.3.1.0), encoded by 1029822_._3_._peg_._858.
- Malonyl-acyl-carrierprotein- + isobutyryl-ACP => CO2 + ACP + 4-methyl-3-oxo-pentanoyl-ACP in the cytosol. 2-methylpropionyl-ACP:malonyl-[acyl-carrier-protein] C-acyltransferase (decarboxylating) (EC 2.3.1.0), encoded by (1029822_._3_._peg_._1438 or 1029822_._3_._peg_._856) and 1029822_._3_._peg_._860.
- CoA + 2 H+ + 14-methyl-hexa-decanoyl-ACP <=> fa12coa + ACP in the cytosol. 14-methyl-hexa-decanoyl-ACP:[acyl-carrier-protein] transferase (EC 2.3.1.0), encoded by 1029822_._3_._peg_._858.
- Glycerol-3-phosphate + fa12coa => CoA + 1-anteisoheptadecanoyl-sn-glycerol 3-phosphate in the cytosol. anteisoheptadecanoyl-glycerol-3-phosphate O-acyltransferase (EC 2.3.1.15), no gene assigned.
- fa12coa + 1-anteisoheptadecanoyl-sn-glycerol 3-phosphate => CoA + H+ + 1,2-dianteisoheptadecanoyl-sn-glycerol 3-phosphate in the cytosol. anteisoheptadecanoyl-1-acylglycerol-3-phosphate O-acyltransferase (EC 2.3.1.51), no gene assigned.
- ATP + 1,2-Dianteisoheptadecanoyl-sn-glycerol <=> ADP + 1,2-dianteisoheptadecanoyl-sn-glycerol 3-phosphate in the cytosol. anteisoheptadecanoyl-Diacylglycerol kinase (EC 2.7.1.107), encoded by 1029822_._3_._peg_._1273.
- CTP + 1,2-dianteisoheptadecanoyl-sn-glycerol 3-phosphate <=> PPi + H+ + CDP-1,2-dianteisoheptadecanoylglycerol in the cytosol. anteisoheptadecanoyl-phosphatidate cytidylyltransferase (EC 2.7.7.41), encoded by 1029822_._3_._peg_._965.
- Glycerol-3-phosphate + CDP-1,2-dianteisoheptadecanoylglycerol <=> CMP + Dianteisoheptadecanoylphosphatidylglycerophosphate in the cytosol. anteisoheptadecanoyl-CDPdiacylglycerol:sn-glycerol-3-phosphate 3-phosphatidyltransferase (EC 2.7.8.5), encoded by 1029822_._3_._peg_._1548.
- H2O + Dianteisoheptadecanoylphosphatidylglycerophosphate => Phosphate + H+ + Dianteisoheptadecanoylphosphatidylglycerol in the cytosol. anteisoheptadecanoyl-Phosphatidylglycerophosphate phosphohydrolase (EC 3.1.3.27), no gene assigned.
- 2 Dianteisoheptadecanoylphosphatidylglycerol => Glycerol + Anteisoheptadecanoylcardiolipin (B. subtilis) in the cytosol. anteisoheptadecanoyl-cardiolipin synthase, no gene assigned.
- H2O + Glycerophosphoglycerol <=> H+ + Glycerol-3-phosphate + Glycerol in the cytosol. Glycerophosphodiester phosphodiesterase (Glycerophosphoglycerol) (EC 3.1.4.46), encoded by 1029822_._3_._peg_._575 or 1029822_._3_._peg_._671.
- Glycerol-3-phosphate + CDP-1,2-diisopentadecanoylglycerol <=> CMP + Diisopentadecanoylphosphatidylglycerophosphate in the cytosol. isopentadecanoyl-CDPdiacylglycerol:sn-glycerol-3-phosphate 3-phosphatidyltransferase (EC 2.7.8.5), encoded by 1029822_._3_._peg_._1548.
- Glycerol-3-phosphate + CDP-1,2-dianteisopentadecanoylglycerol <=> CMP + Dianteisopentadecanoylphosphatidylglycerophosphate in the cytosol. anteisopentadecanoyl-CDPdiacylglycerol:sn-glycerol-3-phosphate 3-phosphatidyltransferase (EC 2.7.8.5), encoded by 1029822_._3_._peg_._1548.
- Glycerol-3-phosphate + CDP-1,2-dihexadecanoylglycerol <=> CMP + Phosphatidylglycerophosphate dihexadecanoyl in the cytosol. Phosphatidylglycerol synthase (n-C16:0) (EC 2.7.8.5), encoded by 1029822_._3_._peg_._1548.
- Glycerol-3-phosphate + CDP-1,2-dioctadec-11-enoylglycerol <=> CMP + Phosphatidylglycerophosphate dioctadec-11-enoyl in the cytosol. Phosphatidylglycerol synthase (n-C18:1) (EC 2.7.8.5), encoded by 1029822_._3_._peg_._1548.
- Glycerol-3-phosphate + CDP-1,2-diisohexadecanoylglycerol <=> CMP + Diisohexadecanoylphosphatidylglycerophosphate in the cytosol. isohexadecanoyl-CDPdiacylglycerol:sn-glycerol-3-phosphate 3-phosphatidyltransferase (EC 2.7.8.5), encoded by 1029822_._3_._peg_._1548.
- Glycerol-3-phosphate + Menaquinone 8 => Glycerone-phosphate + Menaquinol 8 in the cytosol. glycerol-3-phosphate dehydrogenase (menaquinone-8) (EC 1.1.99.5), encoded by 1029822_._3_._peg_._174.
- H2O + Glycerone-phosphate => Phosphate + Glycerone in the cytosol. Glycerone phosphate phosphohydrolase (alkaline optimum) (EC 3.1.3.1, 3.1.3.2), encoded by 1029822_._3_._peg_._304.
- Glycerol-3-phosphate + CDP-1,2-dioctadecanoylglycerol <=> CMP + Phosphatidylglycerophosphate dioctadecanoyl in the cytosol. Phosphatidylglycerol synthase (n-C18:0) (EC 2.7.8.5), encoded by 1029822_._3_._peg_._1548.
- Glycerol-3-phosphate + CDP-1,2-ditetradec-7-enoylglycerol <=> CMP + Phosphatidylglycerophosphate ditetradec-7-enoyl in the cytosol. Phosphatidylglycerol synthase (n-C14:1) (EC 2.7.8.5), encoded by 1029822_._3_._peg_._1548.
- Glycerol-3-phosphate + CDP-1,2-ditetradecanoylglycerol <=> CMP + Phosphatidylglycerophosphate ditetradecanoyl in the cytosol. Phosphatidylglycerol synthase (n-C14:0) (EC 2.7.8.5), encoded by 1029822_._3_._peg_._1548.
- Glycerol-3-phosphate + CDP-1,2-diisoheptadecanoylglycerol <=> CMP + Diisoheptadecanoylphosphatidylglycerophosphate in the cytosol. isoheptadecanoyl-CDPdiacylglycerol:sn-glycerol-3-phosphate 3-phosphatidyltransferase (EC 2.7.8.5), encoded by 1029822_._3_._peg_._1548.
- H2O + Diisoheptadecanoylphosphatidylglycerophosphate => Phosphate + H+ + Diisoheptadecanoylphosphatidylglycerol in the cytosol. isoheptadecanoyl-Phosphatidylglycerophosphate phosphohydrolase (EC 3.1.3.27), no gene assigned.
- 2 Diisoheptadecanoylphosphatidylglycerol => Glycerol + Isoheptadecanoylcardiolipin (B. subtilis) in the cytosol. isoheptadecanoyl-cardiolipin synthase, no gene assigned.
- Glycerol-3-phosphate + CDP-1,2-diisotetradecanoylglycerol <=> CMP + Diisotetradecanoylphosphatidylglycerophosphate in the cytosol. isotetradecanoyl-CDPdiacylglycerol:sn-glycerol-3-phosphate 3-phosphatidyltransferase (EC 2.7.8.5), encoded by 1029822_._3_._peg_._1548.
- Glycerol-3-phosphate + CDP-1,2-didodecanoylglycerol <=> CMP + Phosphatidylglycerophosphate didodecanoyl in the cytosol. Phosphatidylglycerol synthase (n-C12:0) (EC 2.7.8.5), encoded by 1029822_._3_._peg_._1548.
- Glycerol-3-phosphate + CDP-1,2-dihexadec-9-enoylglycerol <=> CMP + Phosphatidylglycerophosphate dihexadec-9-enoyl in the cytosol. Phosphatidylglycerol synthase (n-C16:1) (EC 2.7.8.5), encoded by 1029822_._3_._peg_._1548.
- Glycerol-3-phosphate + fa11coa => CoA + 1-isoheptadecanoyl-sn-glycerol 3-phosphate in the cytosol. isoheptadecanoyl-glycerol-3-phosphate O-acyltransferase (EC 2.3.1.15), no gene assigned.
- fa11coa + 1-isoheptadecanoyl-sn-glycerol 3-phosphate => CoA + H+ + 1,2-diisoheptadecanoyl-sn-glycerol 3-phosphate in the cytosol. isoheptadecanoyl-1-acylglycerol-3-phosphate O-acyltransferase (EC 2.3.1.51), no gene assigned.
- ATP + 1,2-Diisoheptadecanoyl-sn-glycerol <=> ADP + 1,2-diisoheptadecanoyl-sn-glycerol 3-phosphate in the cytosol. isoheptadecanoyl-Diacylglycerol kinase (EC 2.7.1.107), encoded by 1029822_._3_._peg_._1273.
- CTP + 1,2-diisoheptadecanoyl-sn-glycerol 3-phosphate <=> PPi + H+ + CDP-1,2-diisoheptadecanoylglycerol in the cytosol. isoheptadecanoyl-phosphatidate cytidylyltransferase (EC 2.7.7.41), encoded by 1029822_._3_._peg_._965.
- L-Serine + CDP-1,2-diisoheptadecanoylglycerol => CMP + 2 H+ + Diisoheptadecanoylphosphatidylserine in the cytosol. isoheptadecanoyl-CDPdiacylglycerol-serine O-phosphatidyltransferase (EC 2.7.8.8), no gene assigned.
- 2 H+ + Diisoheptadecanoylphosphatidylserine => CO2 + Diisoheptadecanoylphosphatidylethanolamine in the cytosol. isoheptadecanoyl-phosphatidylserine decarboxylase (EC 4.1.1.65), no gene assigned.
- 2 H+ + Glycerol-3-phosphate + ocdca => H2O + 2-octadecanoyl-sn-glycerol 3-phosphate in the cytosol. Lysophospholipase L2 (2-acylglycerophosphotidate, n-C18:0) (EC 3.1.1.5), no gene assigned.
- H+ + ocdca + 2-octadecanoyl-sn-glycerol 3-phosphate => H2O + 1,2-dioctadecanoyl-sn-glycerol 3-phosphate in the cytosol. Phospholipase A1 (phosphatidate, n-C18:0) (periplasm) (EC 3.1.1.32), no gene assigned.
- CTP + 1,2-dioctadecanoyl-sn-glycerol 3-phosphate <=> PPi + H+ + CDP-1,2-dioctadecanoylglycerol in the cytosol. CDP-diacylglycerol synthetase (n-C18:0) (EC 2.7.7.41), encoded by 1029822_._3_._peg_._965.
- ATP + 1,2-Diacyl-sn-glycerol dioctadecanoyl <=> ADP + 1,2-dioctadecanoyl-sn-glycerol 3-phosphate in the cytosol. diacylglycerol kinase (n-C18:0) (EC 2.7.1.107), encoded by 1029822_._3_._peg_._1273.
- L-Serine + CDP-1,2-dianteisoheptadecanoylglycerol => CMP + 2 H+ + Dianteisoheptadecanoylphosphatidylserine in the cytosol. anteisoheptadecanoyl-CDPdiacylglycerol-serine O-phosphatidyltransferase (EC 2.7.8.8), no gene assigned.
- 2 H+ + Dianteisoheptadecanoylphosphatidylserine => CO2 + Dianteisoheptadecanoylphosphatidylethanolamine in the cytosol. anteisoheptadecanoyl-phosphatidylserine decarboxylase (EC 4.1.1.65), no gene assigned.
- CoA + 2 H+ + 12-methyl-tetra-decanoyl-ACP <=> fa4coa + ACP in the cytosol. 12-methyl-tetra-decanoyl-ACP:[acyl-carrier-protein] transferase (EC 2.3.1.0), encoded by 1029822_._3_._peg_._858.
- CoA + 2 H+ + 12-methyl-tridecanoyl-ACP <=> fa1coa + ACP in the cytosol. 12-methyl-tridecanoyl-ACP:[acyl-carrier-protein] transferase (EC 2.3.1.0), encoded by 1029822_._3_._peg_._858.
- CoA + 2 H+ + 15-methyl-hexa-decanoyl-ACP <=> fa11coa + ACP in the cytosol. 15-methyl-hexa-decanoyl-ACP:[acyl-carrier-protein] transferase (EC 2.3.1.0), encoded by 1029822_._3_._peg_._858.
- CoA + 2 H+ + 14-methyl-pentadecanoyl-ACP <=> fa6coa + ACP in the cytosol. 14-methyl-pentadecanoyl-ACP:[acyl-carrier-protein] transferase (EC 2.3.1.0), encoded by 1029822_._3_._peg_._858.
- Isovaleryl-CoA + ACP <=> CoA + H+ + isovaleryl-ACP in the cytosol. 3-methylbutanoyl-CoA:[acyl-carrier-protein] transferase (EC 2.3.1.0), encoded by 1029822_._3_._peg_._858.
- Malonyl-acyl-carrierprotein- + isovaleryl-ACP => CO2 + ACP + 5-methyl-3-oxo-hexanoyl-ACP in the cytosol. 3-methylbutanoyl-ACP:malonyl-[acyl-carrier-protein] C-acyltransferase (decarboxylating) (EC 2.3.1.0), encoded by (1029822_._3_._peg_._1438 or 1029822_._3_._peg_._856) and 1029822_._3_._peg_._860.
- NADPH + H+ + 5-methyl-3-oxo-hexanoyl-ACP => NADP + 5-methyl-3-hydroxy-hexanoyl-ACP in the cytosol. 5-methyl-3-oxo-hexanoyl-ACP:NADP+ oxidoreductase (EC 1.1.1.0), no gene assigned.
- 5-methyl-3-hydroxy-hexanoyl-ACP => H2O + 5-methyl-trans-hex-2-enoyl-ACP in the cytosol. 5-methyl-3-hydroxy-hexanoyl-ACP hydro-lyase (EC 4.2.1.0), no gene assigned.
- NADH + H+ + 5-methyl-trans-hex-2-enoyl-ACP => NAD + 5-methyl-hexanoyl-ACP in the cytosol. 5-methyl-trans-hex-2-enoyl-ACP:NAD+ oxidoreductase (A-specific) (EC 1.3.1.0), encoded by 1029822_._3_._peg_._866.
- Malonyl-acyl-carrierprotein- + 5-methyl-hexanoyl-ACP => CO2 + ACP + 7-methyl-3-oxo-octanoyl-ACP in the cytosol. 5-methyl-hexanoyl-ACP:malonyl-[acyl-carrier-protein] C-acyltransferase (decarboxylating) (EC 2.3.1.0), encoded by (1029822_._3_._peg_._1438 or 1029822_._3_._peg_._856) and 1029822_._3_._peg_._860.
- NADPH + H+ + 7-methyl-3-oxo-octanoyl-ACP => NADP + 7-methyl-3-hydroxy-octanoyl-ACP in the cytosol. 7-methyl-3-oxo-octanoyl-ACP:NADP+ oxidoreductase (EC 1.1.1.0), no gene assigned.
- 7-methyl-3-hydroxy-octanoyl-ACP => H2O + 7-methyl-trans-oct-2-enoyl-ACP in the cytosol. 7-methyl-3-hydroxy-octanoyl-ACP hydro-lyase (EC 4.2.1.0), no gene assigned.
- NADH + H+ + 7-methyl-trans-oct-2-enoyl-ACP => NAD + 7-methyl-octanoyl-ACP in the cytosol. 7-methyl-trans-oct-2-enoyl-ACP:NAD+ oxidoreductase (A-specific) (EC 1.3.1.0), encoded by 1029822_._3_._peg_._866.
- Malonyl-acyl-carrierprotein- + 7-methyl-octanoyl-ACP => CO2 + ACP + 9-methyl-3-oxo-decanoyl-ACP in the cytosol. 7-methyl-octanoyl-ACP:malonyl-[acyl-carrier-protein] C-acyltransferase (decarboxylating) (EC 2.3.1.0), encoded by (1029822_._3_._peg_._1438 or 1029822_._3_._peg_._856) and 1029822_._3_._peg_._860.
- NADPH + H+ + 9-methyl-3-oxo-decanoyl-ACP => NADP + 9-methyl-3-hydroxy-decanoyl-ACP in the cytosol. 9-methyl-3-oxo-decanoyl-ACP:NADP+ oxidoreductase (EC 1.1.1.0), no gene assigned.
- 9-methyl-3-hydroxy-decanoyl-ACP => H2O + 9-methyl-trans-dec-2-enoyl-ACP in the cytosol. 9-methyl-3-hydroxy-decanoyl-ACP hydro-lyase (EC 4.2.1.0), no gene assigned.
- NADH + H+ + 9-methyl-trans-dec-2-enoyl-ACP => NAD + 9-methyl-decanoyl-ACP in the cytosol. 9-methyl-trans-dec-2-enoyl-ACP:NAD+ oxidoreductase (A-specific) (EC 1.3.1.0), encoded by 1029822_._3_._peg_._866.
- Malonyl-acyl-carrierprotein- + 9-methyl-decanoyl-ACP => CO2 + ACP + 11-methyl-3-oxo-dodecanoyl-ACP in the cytosol. 9-methyl-decanoyl-ACP:malonyl-[acyl-carrier-protein] C-acyltransferase (decarboxylating) (EC 2.3.1.0), encoded by (1029822_._3_._peg_._1438 or 1029822_._3_._peg_._856) and 1029822_._3_._peg_._860.
- NADPH + H+ + 11-methyl-3-oxo-dodecanoyl-ACP => NADP + 11-methyl-3-hydroxy-dodecanoyl-ACP in the cytosol. 11-methyl-3-oxo-dodecanoyl-ACP:NADP+ oxidoreductase (EC 1.1.1.0), no gene assigned.
- 11-methyl-3-hydroxy-dodecanoyl-ACP => H2O + 11-methyl-trans-dodec-2-enoyl-ACP in the cytosol. 11-methyl-3-hydroxy-dodecanoyl-ACP hydro-lyase (EC 4.2.1.0), no gene assigned.
- NADH + H+ + 11-methyl-trans-dodec-2-enoyl-ACP => NAD + 11-methyl-dodecanoyl-ACP in the cytosol. 11-methyl-trans-dodec-2-enoyl-ACP:NAD+ oxidoreductase (A-specific) (EC 1.3.1.0), encoded by 1029822_._3_._peg_._866.
- Malonyl-acyl-carrierprotein- + 11-methyl-dodecanoyl-ACP => CO2 + ACP + 13-methyl-3-oxo-tetra-decanoyl-ACP in the cytosol. 11-methyl-dodecanoyl-ACP:malonyl-[acyl-carrier-protein] C-acyltransferase (decarboxylating) (EC 2.3.1.0), encoded by (1029822_._3_._peg_._1438 or 1029822_._3_._peg_._856) and 1029822_._3_._peg_._860.
- NADPH + H+ + 13-methyl-3-oxo-tetra-decanoyl-ACP => NADP + 13-methyl-3-hydroxy-tetra-decanoyl-ACP in the cytosol. 13-methyl-3-oxo-tetra-decanoyl-ACP:NADP+ oxidoreductase (EC 1.1.1.0), no gene assigned.
- 13-methyl-3-hydroxy-tetra-decanoyl-ACP => H2O + 13-methyl-trans-tetra-dec-2-enoyl-ACP in the cytosol. 13-methyl-3-hydroxy-tetra-decanoyl-ACP hydro-lyase (EC 4.2.1.0), no gene assigned.
- NADH + H+ + 13-methyl-trans-tetra-dec-2-enoyl-ACP => NAD + 13-methyl-tetra-decanoyl-ACP in the cytosol. 13-methyl-trans-tetra-dec-2-enoyl-ACP:NAD+ oxidoreductase (A-specific) (EC 1.3.1.0), encoded by 1029822_._3_._peg_._866.
- Malonyl-acyl-carrierprotein- + 13-methyl-tetra-decanoyl-ACP => CO2 + ACP + 15-methyl-3-oxo-hexa-decanoyl-ACP in the cytosol. 13-methyl-tetra-decanoyl-ACP:malonyl-[acyl-carrier-protein] C-acyltransferase (decarboxylating) (EC 2.3.1.0), encoded by (1029822_._3_._peg_._1438 or 1029822_._3_._peg_._856) and 1029822_._3_._peg_._860.
- NADPH + H+ + 15-methyl-3-oxo-hexa-decanoyl-ACP => NADP + 15-methyl-3-hydroxy-hexa-decanoyl-ACP in the cytosol. 15-methyl-3-oxo-hexa-decanoyl-ACP:NADP+ oxidoreductase (EC 1.1.1.0), no gene assigned.
- 15-methyl-3-hydroxy-hexa-decanoyl-ACP => H2O + 15-methyl-trans-hexa-dec-2-enoyl-ACP in the cytosol. 15-methyl-3-hydroxy-hexa-decanoyl-ACP hydro-lyase (EC 4.2.1.0), no gene assigned.
- NADH + H+ + 15-methyl-trans-hexa-dec-2-enoyl-ACP => NAD + 15-methyl-hexa-decanoyl-ACP in the cytosol. 15-methyl-trans-hexa-dec-2-enoyl-ACP:NAD+ oxidoreductase (A-specific) (EC 1.3.1.0), encoded by 1029822_._3_._peg_._866.
- NADPH + H+ + 4-methyl-3-oxo-hexanoyl-ACP => NADP + 4-methyl-3-hydroxy-hexanoyl-ACP in the cytosol. 4-methyl-3-oxo-hexanoyl-ACP:NADP+ oxidoreductase (EC 1.1.1.0), no gene assigned.
- 4-methyl-3-hydroxy-hexanoyl-ACP => H2O + 4-methyl-trans-hex-2-enoyl-ACP in the cytosol. 4-methyl-3-hydroxy-hexanoyl-ACP hydro-lyase (EC 4.2.1.0), no gene assigned.
- NADH + H+ + 4-methyl-trans-hex-2-enoyl-ACP => NAD + 4-methyl-hexanoyl-ACP in the cytosol. 4-methyl-trans-hex-2-enoyl-ACP:NAD+ oxidoreductase (A-specific) (EC 1.3.1.0), encoded by 1029822_._3_._peg_._866.
- Malonyl-acyl-carrierprotein- + 4-methyl-hexanoyl-ACP => CO2 + ACP + 6-methyl-3-oxo-octanoyl-ACP in the cytosol. 4-methyl-hexanoyl-ACP:malonyl-[acyl-carrier-protein] C-acyltransferase (decarboxylating) (EC 2.3.1.0), encoded by (1029822_._3_._peg_._1438 or 1029822_._3_._peg_._856) and 1029822_._3_._peg_._860.
- NADPH + H+ + 6-methyl-3-oxo-octanoyl-ACP => NADP + 6-methyl-3-hydroxy-octanoyl-ACP in the cytosol. 6-methyl-3-oxo-octanoyl-ACP:NADP+ oxidoreductase (EC 1.1.1.0), no gene assigned.
- 6-methyl-3-hydroxy-octanoyl-ACP => H2O + 6-methyl-trans-oct-2-enoyl-ACP in the cytosol. 6-methyl-3-hydroxy-octanoyl-ACP hydro-lyase (EC 4.2.1.0), no gene assigned.
- NADH + H+ + 6-methyl-trans-oct-2-enoyl-ACP => NAD + 6-methyl-octanoyl-ACP in the cytosol. 6-methyl-trans-oct-2-enoyl-ACP:NAD+ oxidoreductase (A-specific) (EC 1.3.1.0), encoded by 1029822_._3_._peg_._866.
- Malonyl-acyl-carrierprotein- + 6-methyl-octanoyl-ACP => CO2 + ACP + 8-methyl-3-oxo-decanoyl-ACP in the cytosol. 6-methyl-octanoyl-ACP:malonyl-[acyl-carrier-protein] C-acyltransferase (decarboxylating) (EC 2.3.1.0), encoded by (1029822_._3_._peg_._1438 or 1029822_._3_._peg_._856) and 1029822_._3_._peg_._860.
- NADPH + H+ + 8-methyl-3-oxo-decanoyl-ACP => NADP + 8-methyl-3-hydroxy-decanoyl-ACP in the cytosol. 8-methyl-3-oxo-decanoyl-ACP:NADP+ oxidoreductase (EC 1.1.1.0), no gene assigned.
- 8-methyl-3-hydroxy-decanoyl-ACP => H2O + 8-methyl-trans-dec-2-enoyl-ACP in the cytosol. 8-methyl-3-hydroxy-decanoyl-ACP hydro-lyase (EC 4.2.1.0), no gene assigned.
- NADH + H+ + 8-methyl-trans-dec-2-enoyl-ACP => NAD + 8-methyl-decanoyl-ACP in the cytosol. 8-methyl-trans-dec-2-enoyl-ACP:NAD+ oxidoreductase (A-specific) (EC 1.3.1.0), encoded by 1029822_._3_._peg_._866.
- Malonyl-acyl-carrierprotein- + 8-methyl-decanoyl-ACP => CO2 + ACP + 10-methyl-3-oxo-dodecanoyl-ACP in the cytosol. 8-methyl-decanoyl-ACP:malonyl-[acyl-carrier-protein] C-acyltransferase (decarboxylating) (EC 2.3.1.0), encoded by (1029822_._3_._peg_._1438 or 1029822_._3_._peg_._856) and 1029822_._3_._peg_._860.
- NADPH + H+ + 10-methyl-3-oxo-dodecanoyl-ACP => NADP + 10-methyl-3-hydroxy-dodecanoyl-ACP in the cytosol. 10-methyl-3-oxo-dodecanoyl-ACP:NADP+ oxidoreductase (EC 1.1.1.0), no gene assigned.
- 10-methyl-3-hydroxy-dodecanoyl-ACP => H2O + 10-methyl-trans-dodec-2-enoyl-ACP in the cytosol. 10-methyl-3-hydroxy-dodecanoyl-ACP hydro-lyase (EC 4.2.1.0), no gene assigned.
- NADH + H+ + 10-methyl-trans-dodec-2-enoyl-ACP => NAD + 10-methyl-dodecanoyl-ACP in the cytosol. 10-methyl-trans-dodec-2-enoyl-ACP:NAD+ oxidoreductase (A-specific) (EC 1.3.1.0), encoded by 1029822_._3_._peg_._866.
- Malonyl-acyl-carrierprotein- + 10-methyl-dodecanoyl-ACP => CO2 + ACP + 12-methyl-3-oxo-tetra-decanoyl-ACP in the cytosol. 10-methyl-dodecanoyl-ACP:malonyl-[acyl-carrier-protein] C-acyltransferase (decarboxylating) (EC 2.3.1.0), encoded by (1029822_._3_._peg_._1438 or 1029822_._3_._peg_._856) and 1029822_._3_._peg_._860.
- NADPH + H+ + 12-methyl-3-oxo-tetra-decanoyl-ACP => NADP + 12-methyl-3-hydroxy-tetra-decanoyl-ACP in the cytosol. 12-methyl-3-oxo-tetra-decanoyl-ACP:NADP+ oxidoreductase (EC 1.1.1.0), no gene assigned.
- 12-methyl-3-hydroxy-tetra-decanoyl-ACP => H2O + 12-methyl-trans-tetra-dec-2-enoyl-ACP in the cytosol. 12-methyl-3-hydroxy-tetra-decanoyl-ACP hydro-lyase (EC 4.2.1.0), no gene assigned.
- NADH + H+ + 12-methyl-trans-tetra-dec-2-enoyl-ACP => NAD + 12-methyl-tetra-decanoyl-ACP in the cytosol. 12-methyl-trans-tetra-dec-2-enoyl-ACP:NAD+ oxidoreductase (A-specific) (EC 1.3.1.0), encoded by 1029822_._3_._peg_._866.
- Malonyl-acyl-carrierprotein- + 12-methyl-tetra-decanoyl-ACP => CO2 + ACP + 14-methyl-3-oxo-hexa-decanoyl-ACP in the cytosol. 12-methyl-tetra-decanoyl-ACP:malonyl-[acyl-carrier-protein] C-acyltransferase (decarboxylating) (EC 2.3.1.0), encoded by (1029822_._3_._peg_._1438 or 1029822_._3_._peg_._856) and 1029822_._3_._peg_._860.
- NADPH + H+ + 14-methyl-3-oxo-hexa-decanoyl-ACP => NADP + 14-methyl-3-hydroxy-hexa-decanoyl-ACP in the cytosol. 14-methyl-3-oxo-hexa-decanoyl-ACP:NADP+ oxidoreductase (EC 1.1.1.0), no gene assigned.
- 14-methyl-3-hydroxy-hexa-decanoyl-ACP => H2O + 14-methyl-trans-hexa-dec-2-enoyl-ACP in the cytosol. 14-methyl-3-hydroxy-hexa-decanoyl-ACP hydro-lyase (EC 4.2.1.0), no gene assigned.
- NADH + H+ + 14-methyl-trans-hexa-dec-2-enoyl-ACP => NAD + 14-methyl-hexa-decanoyl-ACP in the cytosol. 14-methyl-trans-hexa-dec-2-enoyl-ACP:NAD+ oxidoreductase (A-specific) (EC 1.3.1.0), encoded by 1029822_._3_._peg_._866.
- => DNA replication in the cytosol. DNA replication, encoded by (1029822_._3_._peg_._1242 or 1029822_._3_._peg_._622) and (1029822_._3_._peg_._1262 or 1029822_._3_._peg_._1725 or 1029822_._3_._peg_._1882) and 1029822_._3_._peg_._1012 and 1029822_._3_._peg_._1026 and 1029822_._3_._peg_._1130 and 1029822_._3_._peg_._1166 and 1029822_._3_._peg_._1248 and 1029822_._3_._peg_._1249 and 1029822_._3_._peg_._1303 and 1029822_._3_._peg_._1304 and 1029822_._3_._peg_._1467 and 1029822_._3_._peg_._1472 and 1029822_._3_._peg_._342 and 1029822_._3_._peg_._703 and 1029822_._3_._peg_._704 and 1029822_._3_._peg_._707 and 1029822_._3_._peg_._708 and 1029822_._3_._peg_._710 and 1029822_._3_._peg_._897.
- Succinylbenzoyl-CoA <=> CoA + 1-4-Dihydroxy-2-naphthoate in the cytosol. O-Succinylbenzoyl-CoA 1,4-dihydroxy-2-naphthoate-lyase (EC 4.1.3.36), encoded by 1029822_._3_._peg_._117.
- ATP + H+ + ribose-5-phosphate <=> ADP + Ribose 1,5-bisphosphate in the cytosol. ATP:D-ribose-5-phosphate 1-phosphotransferase (EC 2.7.1.18), encoded by 1029822_._3_._peg_._988.
- CMP-N-acetylneuraminate + GT1a <=> CMP + H+ + GQ1 in the cytosol. rxn03463 (EC 2.4.99.8), encoded by 1029822_._3_._peg_._937.
- H2O + LACT <=> D-Glucose + Galactose in the cytosol. Lactose galactohydrolase (EC 3.2.1.108, 3.2.1.23), encoded by 1029822_._3_._peg_._785 or 1029822_._3_._peg_._785.
- D-Glucose <=> D-Fructose in the cytosol. D-glucose aldose-ketose-isomerase (EC 5.3.1.5), encoded by 1029822_._3_._peg_._868.
- ATP + D-Fructose <=> ADP + H+ + D-fructose-6-phosphate in the cytosol. ATP:D-fructose 6-phosphotransferase (EC 2.7.1.1, 2.7.1.4), encoded by 1029822_._3_._peg_._435.
- ITP + D-fructose-6-phosphate <=> H+ + IDP + D-fructose-1,6-bisphosphate in the cytosol. ITP:D-fructose-6-phosphate 1-phosphotransferase (EC 2.7.1.11), encoded by 1029822_._3_._peg_._627 or 1029822_._3_._peg_._918.
- UTP + D-fructose-6-phosphate <=> UDP + H+ + D-fructose-1,6-bisphosphate in the cytosol. UTP:D-fructose-6-phosphate 1-phosphotransferase (EC 2.7.1.11), encoded by 1029822_._3_._peg_._627 or 1029822_._3_._peg_._918.